One subsystem of EMBL GEMs Campylobacter coli aerotolerant OR12, a genome-scale metabolic model of Campylobacter coli aerotolerant OR12: 13 reactions and 14 genes.
The model file names no subsystems; reactions are grouped by the subsystem or pathway that their identifiers have in BiGG, VMH, KEGG or MetaCyc, so a group may be only a fragment of its pathway.

1. Aspartate kinase, EC 2.7.2.4
   L-Aspartate + ATP ⇌ 4-Phospho-L-aspartate + ADP  (cytosol)
   Genes: FOC43_RS01210 [WP_002777587_1]

2. Aspartate-semialdehyde dehydrogenase, EC 1.2.1.11
   L-Aspartate 4-semialdehyde + NADP+ + Phosphate ⇌ 4-Phospho-L-aspartate + H+ + NADPH  (cytosol)
   Genes: WP_058914618.1

3. L-allo-threonine dehydrogenase, EC 1.1.1.381
   L-Allo-threonine + NADP+ ⇌ L-2-Amino-3-oxobutanoate + H+ + NADPH  (cytosol)
   Genes: WP_002776763.1

4. Homoserine dehydrogenase (NADPH), EC 1.1.1.3
   L-Homoserine + NADP+ ⇌ L-Aspartate 4-semialdehyde + H+ + NADPH  (cytosol)
   Genes: WP_002778624.1

5. Dihydrodipicolinate synthase
   L-Aspartate 4-semialdehyde + Pyruvate → 2,3-Dihydrodipicolinate + H+ + 2 H2O  (cytosol)
   Genes: dapA [WP_002776714_1] or FOC43_RS05025 [WP_002779461_1]

6. Dihydrodipicolinate reductase (NADPH), EC 1.3.1.26
   2,3-Dihydrodipicolinate + H+ + NADPH → NADP+ + 2,3,4,5-Tetrahydrodipicolinate  (cytosol)
   Genes: dapB [WP_002785406_1]

7. Tetrahydrodipicolinate succinylase, EC 2.3.1.117
   H2O + Succinyl-CoA + 2,3,4,5-Tetrahydrodipicolinate → CoA + N-Succinyl-2-L-amino-6-oxoheptanedioate  (cytosol)
   Genes: WP_002794362.1 or FOC43_RS08145 [WP_025443272_1]

8. Succinyldiaminopimelate transaminase, EC 2.6.1.17
   2-Oxoglutarate + N-Succinyl-LL-2,6-diaminoheptanedioate ⇌ L-Glutamate + N-Succinyl-2-L-amino-6-oxoheptanedioate  (cytosol)

9. Homoserine kinase, EC 2.7.1.39
   ATP + L-Homoserine → ADP + H+ + O-Phospho-L-homoserine  (cytosol)
   Genes: WP_057981015.1

10. Threonine synthase, EC 4.2.3.1
   H2O + O-Phospho-L-homoserine → Phosphate + L-Threonine  (cytosol)
   Genes: thrC [WP_002799649_1]

11. Succinyl-diaminopimelate desuccinylase, EC 3.5.1.18
   H2O + N-Succinyl-LL-2,6-diaminoheptanedioate → LL-2,6-Diaminoheptanedioate + Succinate  (cytosol)
   Genes: WP_002799983.1

12. Diaminopimelate epimerase, EC 5.1.1.7
   LL-2,6-Diaminoheptanedioate ⇌ Meso-2,6-Diaminoheptanedioate  (cytosol)
   Genes: WP_002792038.1

13. Diaminopimelate decarboxylase, EC 4.1.1.20
   Meso-2,6-Diaminoheptanedioate + H+ → CO2 + L-Lysine  (cytosol)
   Genes: lysA [WP_002778164_1]

Genes: WP_058914618.1, FOC43_RS01210, WP_002776763.1, lysA, WP_002792038.1, dapB, dapA, FOC43_RS05025, WP_002778624.1, WP_057981015.1, WP_002799983.1, WP_002794362.1, FOC43_RS08145, thrC

Subsystem: Threonine and Lysine Metabolism